Ubiquinone and other terpenoid-quinone biosynthesis in Staphylococcus aureus M0648
Subsystem of AGORA2 Staphylococcus aureus M0648, a genome-scale metabolic model of Staphylococcus aureus M0648, version 2.01. It holds 24 reactions and 12 genes.

reaction | equation | compartment | EC | gene rule | PMID
Hydroxybenzoate octaprenyltransferase | 4-hydroxybenzoate + all-trans-Octaprenyl diphosphate -> 3-Octaprenyl-4-hydroxybenzoate + Diphosphate | cytosol | 2.5.1.39 | - | -
Octaprenyl-hydroxybenzoate decarboxylase | 3-Octaprenyl-4-hydroxybenzoate + H+ -> 2-Octaprenylphenol + CO2 | cytosol | 4.1.1.- | - | -
2-Octaprenylphenol hydroxylase (anaerobic) | 2-Octaprenylphenol + 2 ATP + 3 H2O + NAD+ -> 2-Octaprenyl-6-hydroxyphenol + 2 ADP + 3 H+ + NADH + 2 phosphate | cytosol | - | - | -
2-octaprenyl-6-hydroxyphenol methylase | 2-Octaprenyl-6-hydroxyphenol + S-Adenosyl-L-methionine -> 2-Octaprenyl-6-methoxyphenol + S-Adenosyl-L-homocysteine + H+ | cytosol | 2.1.1.222, 2.1.1.64 | - | -
2-octaprenyl-6-methoxyphenol hydroxylase (anaerobic) | 2-Octaprenyl-6-methoxyphenol + 2 ATP + 3 H2O + NAD+ -> 2-Octaprenyl-6-methoxy-1,4-benzoquinol + 2 ADP + 3 H+ + NADH + 2 phosphate | cytosol | 1.14.13.- | - | -
2-Octaprenyl-6-methoxy-benzoquinol methylase | 2-Octaprenyl-6-methoxy-1,4-benzoquinol + S-Adenosyl-L-methionine -> 2-Octaprenyl-3-methyl-6-methoxy- 1,4-benzoquinol + S-Adenosyl-L-homocysteine + H+ | cytosol | 2.1.1.201 | - | -
2-Octaprenyl-3-methyl-6-methoxy-1,4-benzoquinol hydroxylase (anaerobic) | 2-Octaprenyl-3-methyl-6-methoxy- 1,4-benzoquinol + 2 ATP + 3 H2O + NAD+ -> 2-Octaprenyl-3-methyl-5-hydroxy-6-methoxy-1,4-benzoquinol + 2 ADP + 3 H+ + NADH + 2 phosphate | cytosol | 1.14.13.- | - | -
3-Dimethylubiquinonol 3-methyltransferase | 2-Octaprenyl-3-methyl-5-hydroxy-6-methoxy-1,4-benzoquinol + S-Adenosyl-L-methionine -> S-Adenosyl-L-homocysteine + H+ + Ubiquinol-8 | cytosol | 2.1.1.64 | - | -
S-adenosylmethione,2-demthylmenaquinone methyltransferase (menaquinone 7) | S-Adenosyl-L-homocysteine + Menaquinol 7 + NADP+ -> 2-Demethylmenaquinone 7 + S-Adenosyl-L-methionine + NADPH | cytosol | - | - | -
1,4-dihydroxy-2-naphthoate polyprenyltransferase | 2-Demethylmenaquinone 7 + CO2 + NADH + Diphosphate -> 1,4-Dihydroxy-2-naphthoate + all-trans-Heptaprenyl diphosphate + NAD+ | cytosol | 2.5.1.74 | - | -
1,4-dihydroxy-2-naphthoate octaprenyltransferase | 1,4-Dihydroxy-2-naphthoate + all-trans-Octaprenyl diphosphate -> 2-Demethylmenaquinone 8 + CO2 + H+ + Diphosphate | cytosol | - | 1213721.3.1631.peg | -
S-adenosylmethione:2-demthylmenaquinone methyltransferase (menaquinone 8) | 2-Demethylmenaquinone 8 + S-Adenosyl-L-methionine <-> S-Adenosyl-L-homocysteine + H+ + Menaquinone 8 | cytosol | - | 1213721.3.899.peg or 1213721.3.2069.peg | -
1,4-dihydroxy-2-naphthoate octaprenyltransferase | 1,4-Dihydroxy-2-naphthoate + H+ + all-trans-Octaprenyl diphosphate -> 2-Demethylmenaquinol 8 + CO2 + Diphosphate | cytosol | 2.5.1.74 | - | -
S-adenosylmethione:2-demthylmenaquinole methyltransferase (menaquinone 8) | 2-Demethylmenaquinol 8 + S-Adenosyl-L-methionine -> S-Adenosyl-L-homocysteine + H+ + Menaquinol 8 | cytosol | 2.1.1.163 | - | -
2 succinyl 6 hydroxy 2 4 cyclohexadiene 1 carboxylate synthase | 2-Oxoglutarate + H+ + Isochorismate <-> 2-Succinyl-6-hydroxy-2,4-cyclohexadiene-1-carboxylate + CO2 + Pyruvate | cytosol | 4.2.99.20, 2.2.1.9 | - | -
O-succinylbenzoate-CoA synthase | 2-Succinyl-6-hydroxy-2,4-cyclohexadiene-1-carboxylate -> H2O + o-Succinylbenzoate | cytosol | 4.2.1.- | 1213721.3.2433.peg | -
o-succinylbenzoate-CoA ligase | ATP + CoA + o-Succinylbenzoate -> AMP + Diphosphate + O-Succinylbenzoyl-CoA | cytosol | 6.2.1.26 | 1213721.3.2434.peg | -
1,4-dihydroxy-2-naphthoyl-CoA synthase | H+ + O-Succinylbenzoyl-CoA -> 1,4-Dihydroxy-2-naphthoyl-CoA + H2O | cytosol | - | B457_RS12465 | -
1,4-dihydroxy-2-naphthoyl-CoA hydrolase | 1,4-Dihydroxy-2-naphthoyl-CoA + H2O -> CoA + 1,4-Dihydroxy-2-naphthoate + H+ | cytosol | - | 1213721.3.1536.peg | -
naphthoate synthase | O-Succinylbenzoyl-CoA -> CoA + 1,4-Dihydroxy-2-naphthoate | cytosol | 4.1.3.36 | 1213721.3.1635.peg | -
4-hydroxybenzoate:pyruvate ligase, reversible | 4-hydroxybenzoate + Pyruvate <-> chorismate | cytosol | - | - | -
isochorismate synthase | chorismate <-> Isochorismate | cytosol | 5.4.99.6 | 1213721.3.1632.peg | -
2-succinyl-5-enolpyruvyl-6-hydroxy-3-cyclohexene-1-carboxylic-acid synthase | 2-Oxoglutarate + H+ + Isochorismate -> 2-Succinyl-5-enolpyruvyl-6-hydroxy-3-cyclohexene-1-carboxylate + CO2 | cytosol | 2.2.1.9 | 1213721.3.1633.peg | -
2-succinyl-6-hydroxy-2,4-cyclohexadiene-1-carboxylate synthase | 2-Succinyl-5-enolpyruvyl-6-hydroxy-3-cyclohexene-1-carboxylate -> 2-Succinyl-6-hydroxy-2,4-cyclohexadiene-1-carboxylate + Pyruvate | cytosol | 4.2.99.20 | 1213721.3.1634.peg or 1213721.3.1933.peg | -